One subsystem of F_prausnitzii_A2165 (cumbof/muODE), a genome-scale metabolic model of an organism or community that the file does not name: 5 reactions and 2 genes.

1. Cytidine aminohydrolase, EC 3.5.4.5
   H2O + H+ + Cytidine -> NH3 + Uridine  (cytosol)

2. Uridine ribohydrolase, EC 3.2.2.3
   H2O + Uridine <-> Uracil + D-Ribose  (cytosol)
   Genes: CP022479_1_1915 or CP022479_1_2132

3. Uridine ribohydrolase, EC 3.2.2.3
   H2O + Uridine <-> Uracil + beta-D-Ribofuranose  (cytosol)
   Genes: CP022479_1_1915 or CP022479_1_2132

4. Deoxycytidine aminohydrolase, EC 3.5.4.5
   H2O + H+ + Deoxycytidine -> NH3 + Deoxyuridine  (cytosol)

5. 5'-deoxy-5-fluorocytidine aminohydrolase, EC 3.5.4.5
   H2O + H+ + 5'-Deoxy-5-fluorocytidine -> NH3 + Doxifluridine  (cytosol)

Subsystem: pyrimidine ribonucleosides salvage II